Cardiolipin Biosynthesis CL(a-15:0/16:0/i-18:0/24:0) (SMP0314840)

Organism: Mus musculus
Category: Metabolite Pathway / Metabolic

Description:
Cardiolipin (CL) is an important component of the inner mitochondrial membrane where it constitutes about 20% of the total lipid composition. It is essential for the optimal function of numerous enzymes that are involved in mitochondrial energy metabolism (Wikipedia). Cardiolipin biosynthesis occurs mainly in the mitochondria, but there also exists an alternative synthesis route for CDP-diacylglycerol that takes place in the endoplasmic reticulum. This second route may supplement this pathway. All membrane-localized enzymes are coloured dark green in the image. First, dihydroxyacetone phosphate (or glycerone phosphate) from glycolysis is used by the cytosolic enzyme glycerol-3-phosphate dehydrogenase [NAD(+)] to synthesize sn-glycerol 3-phosphate. Second, the mitochondrial outer membrane enzyme glycerol-3-phosphate acyltransferase esterifies an acyl-group to the sn-1 position of sn-glycerol 3-phosphate to form 1-acyl-sn-glycerol 3-phosphate (lysophosphatidic acid or LPA). Third, the enzyme 1-acyl-sn-glycerol-3-phosphate acyltransferase converts LPA into phosphatidic acid (PA or 1,2-diacyl-sn-glycerol 3-phosphate) by esterifying an acyl-group to the sn-2 position of the glycerol backbone. PA is then transferred to the inner mitochondrial membrane to continue cardiolipin synthesis. Fourth, magnesium-dependent phosphatidate cytidylyltransferase catalyzes the conversion of PA into CDP-diacylglycerol. Fifth, CDP-diacylglycerol--glycerol-3-phosphate 3-phosphatidyltransferase synthesizes phosphatidylglycerophosphate (PGP). Sixth, phosphatidylglycerophosphatase and protein-tyrosine phosphatase dephosphorylates PGP to form phosphatidylglycerol (PG). Last, cardiolipin synthase catalyzes the synthesis of cardiolipin by transferring a phosphatidyl group from a second CDP-diacylglycerol to PG. It requires a divalent metal cation cofactor.

Reactions among these elements:
1. Dihydroxyacetone phosphate + NADH => Glycerol 3-phosphate + NAD; catalyst: Glycerol-3-phosphate dehydrogenase [NAD(+)], cytoplasmic (Gpd1)

Proteins:
Glycerol-3-phosphate dehydrogenase [NAD(+)], cytoplasmic (Gpd1, P13707); Glycerol-3-phosphate dehydrogenase [NAD(+)], cytoplasmic (Gpd1, Q5DTS5); 1-Acyl-sn-glycerol-3-phosphate acyltransferase epsilon (Agpat5, Q9D1E8); 1-acyl-sn-glycerol-3-phosphate acyltransferase epsilon (Agpat5, Q8CGN6); Phosphatidate cytidylyltransferase 2 (Cds2, Q99L43); Phosphatidate cytidylyltransferase 2 (Cds2, Q6NSU1); CDP-diacylglycerol--glycerol-3-phosphate 3-phosphatidyltransferase, mitochondrial (Pgs1, Q8BHF7); CDP-diacylglycerol--glycerol-3-phosphate 3-phosphatidyltransferase, mitochondrial (Pgs1, Q8R4R7); Phosphatidylglycerophosphatase and protein-tyrosine phosphatase 1 (Ptpmt1, Q66GT5); Phosphatidylglycerophosphatase and protein-tyrosine phosphatase 1 (Ptpmt1, Q9D622); Glycerol-3-phosphate acyltransferase; Cardiolipin synthase

Genes in the diagram:
Gpam, Crls1

Metabolites:
Anteisopentadecanoyl-CoA; Coenzyme A; Cytidine monophosphate; Cytidine triphosphate; Dihydroxyacetone phosphate; Glycerol 3-phosphate; Hydrogen Ion; NAD; NADH; PG(16:0/16:0); Phosphate; Pyrophosphate; Water

References:
PMID 3027100, PMID 3755721, PMID 3015943, PMID 1721057, PMID 16682971, PMID 16141072